One subsystem of AGORA2 Ruminococcaceae nov ERR1022452, a genome-scale metabolic model of Ruminococcaceae nov ERR1022452, version 2.01: 5 reactions and 10 genes.

1. UTP-Glucose-1-Phosphate Uridylyltransferase, EC 2.7.7.9
   D-Glucose 1-phosphate + H+ + UTP <-> Diphosphate + UDPglucose  (cytosol)

2. UDPglucose 4-Epimerase, EC 5.1.3.2
   UDPglucose <-> UDP-D-galactose(2-)  (cytosol)
   Genes: ERR1022452.contigs.RAST.CDS.2857 or ERR1022452.contigs.RAST.CDS.2469

3. Galactose-1-Phosphate Uridylyltransferase, EC 2.7.7.10, 2.7.7.64
   D-galactopyranose 1-phosphate + H+ + UTP <-> Diphosphate + UDP-D-galactose(2-)  (cytosol)
   Genes: ERR1022452.contigs.RAST.CDS.3035

4. b-galactosidase, EC 3.2.1.23
   H2O + Lactose -> D-Galactose + D-glucose  (cytosol)
   Genes: ERR1022452.contigs.RAST.CDS.1694 or ERR1022452.contigs.RAST.CDS.1966 or ERR1022452.contigs.RAST.CDS.2209 or ERR1022452.contigs.RAST.CDS.2208 or ERR1022452.contigs.RAST.CDS.1962 or ERR1022452.contigs.RAST.CDS.1953

5. Galactokinase, EC 2.7.1.6
   ATP + D-Galactose -> ADP + D-galactopyranose 1-phosphate + H+  (cytosol)
   Genes: ERR1022452.contigs.RAST.CDS.419

Genes: ERR1022452.contigs.RAST.CDS.419, ERR1022452.contigs.RAST.CDS.3035, ERR1022452.contigs.RAST.CDS.1694, ERR1022452.contigs.RAST.CDS.1966, ERR1022452.contigs.RAST.CDS.2209, ERR1022452.contigs.RAST.CDS.2208, ERR1022452.contigs.RAST.CDS.1962, ERR1022452.contigs.RAST.CDS.1953, ERR1022452.contigs.RAST.CDS.2857, ERR1022452.contigs.RAST.CDS.2469

Subsystem: Galactose metabolism